Pathway: Novobiocin biosynthesis - Bifidobacterium animalis subsp. lactis V9
KEGG pathway blv00401
Organism: Bifidobacterium animalis subsp. lactis V9 (Prokaryotes > Bacteria > Actinomycetota > Bifidobacterium)
The steps and any description are KEGG's general ones. This genome's genes are matched to them by orthology.
Class: Metabolism > Biosynthesis of other secondary metabolites

## Reactions
* L-Tyrosine <=> 3-(4-Hydroxyphenyl)pyruvate. L-Tyrosine + 2-Oxoglutarate <=> 3-(4-Hydroxyphenyl)pyruvate + L-Glutamate (R00734, EC 2.6.1.1, 2.6.1.9). Catalysed by aspartate aminotransferase: BalV_0297; histidinol-phosphate aminotransferase: BalV_1188; aspartate aminotransferase: BalV_0248.
* Prephenate => 3-(4-Hydroxyphenyl)pyruvate. Prephenate + NAD+ <=> 3-(4-Hydroxyphenyl)pyruvate + CO2 + NADH + H+ (R01728, EC 1.3.1.12). Catalysed by prephenate dehydrogenase: BalV_1114.
